A KEGG organism pathway
Organism: Yersinia pestis KIM10+ (biovar Mediaevalis) (Prokaryotes > Bacteria > Enterobacteria > Yersinia)
Genes are placed on KEGG's reference pathway by orthology. The organism may not use every step.

Reaction sequence 1
(1) D-Fructose 6-phosphate => D-Glucosamine 6-phosphate. L-Glutamine + D-Fructose 6-phosphate <=> L-Glutamate + D-Glucosamine 6-phosphate (R00768, EC 2.6.1.16). Catalysed by glutamine---fructose-6-phosphate transaminase (isomerizing): glmS (y4132).
(2) D-Glucosamine 6-phosphate => alpha-D-Glucosamine 1-phosphate. alpha-D-Glucosamine 1-phosphate <=> D-Glucosamine 6-phosphate (R02060, EC 5.4.2.10). Catalysed by phosphoglucosamine mutase: mrsA (y0684).
(3) alpha-D-Glucosamine 1-phosphate => N-Acetyl-alpha-D-glucosamine 1-phosphate. Acetyl-CoA + alpha-D-Glucosamine 1-phosphate <=> CoA + N-Acetyl-alpha-D-glucosamine 1-phosphate (R05332, EC 2.3.1.157). Catalysed by bifunctional UDP-N-acetylglucosamine pyrophosphorylase / glucosamine-1-phosphate N-acetyltransferase: glmU (y4133).
(4) N-Acetyl-alpha-D-glucosamine 1-phosphate => UDP-N-acetyl-alpha-D-glucosamine. UTP + N-Acetyl-alpha-D-glucosamine 1-phosphate <=> Diphosphate + UDP-N-acetyl-alpha-D-glucosamine (R00416, EC 2.7.7.23). Catalysed by bifunctional UDP-N-acetylglucosamine pyrophosphorylase / glucosamine-1-phosphate N-acetyltransferase: glmU.
(5) UDP-N-acetyl-alpha-D-glucosamine => UDP-N-acetyl-3-(1-carboxyvinyl)-D-glucosamine. Phosphoenolpyruvate + UDP-N-acetyl-alpha-D-glucosamine <=> UDP-N-acetyl-3-(1-carboxyvinyl)-D-glucosamine + Orthophosphate (R00660, EC 2.5.1.7). Catalysed by UDP-N-acetylglucosamine 1-carboxyvinyltransferase: murA (y0140).
(6) UDP-N-acetyl-3-(1-carboxyvinyl)-D-glucosamine => UDP-N-acetylmuramate. UDP-N-acetylmuramate + NAD+ <=> UDP-N-acetyl-3-(1-carboxyvinyl)-D-glucosamine + NADH + H+ (R03191, EC 1.3.1.98). Catalysed by UDP-N-acetylmuramate dehydrogenase: murB (y0471). Alternatively: UDP-N-acetylmuramate + NADP+ <=> UDP-N-acetyl-3-(1-carboxyvinyl)-D-glucosamine + NADPH + H+ (R03192, EC 1.3.1.98). Catalysed by UDP-N-acetylmuramate dehydrogenase: murB.

Reaction sequence 2
(1) Sedoheptulose 7-phosphate <=> D-glycero-beta-D-manno-Heptose 7-phosphate (R05645, EC 5.3.1.28). Catalysed by D-sedoheptulose 7-phosphate isomerase: gmhA (y0947).
(2) D-glycero-beta-D-manno-Heptose 7-phosphate => D-glycero-beta-D-manno-Heptose 1,7-bisphosphate. ATP + D-glycero-beta-D-manno-Heptose 7-phosphate <=> ADP + D-glycero-beta-D-manno-Heptose 1,7-bisphosphate (R05646, EC 2.7.1.167). Catalysed by D-beta-D-heptose 7-phosphate kinase / D-beta-D-heptose 1-phosphate adenosyltransferase: y3524.
(3) D-glycero-beta-D-manno-Heptose 1,7-bisphosphate => D-glycero-beta-D-manno-Heptose 1-phosphate. D-glycero-beta-D-manno-Heptose 1,7-bisphosphate + H2O <=> D-glycero-beta-D-manno-Heptose 1-phosphate + Orthophosphate (R05647, EC 3.1.3.82). Catalysed by D-glycero-D-manno-heptose 1,7-bisphosphate phosphatase: y3103.
(4) D-glycero-beta-D-manno-Heptose 1-phosphate => ADP-D-glycero-beta-D-manno-heptose. ATP + D-glycero-beta-D-manno-Heptose 1-phosphate <=> Diphosphate + ADP-D-glycero-beta-D-manno-heptose (R05644, EC 2.7.7.70). Catalysed by D-beta-D-heptose 7-phosphate kinase / D-beta-D-heptose 1-phosphate adenosyltransferase: y3524.
(5) ADP-D-glycero-beta-D-manno-heptose <=> ADP-L-glycero-beta-D-manno-heptose (R05176, EC 5.1.3.20). Catalysed by ADP-L-glycero-D-manno-heptose 6-epimerase: rfaD (y0083).

Reaction sequence 3
(1) D-Ribulose 5-phosphate => D-Arabinose 5-phosphate. D-Arabinose 5-phosphate <=> D-Ribulose 5-phosphate (R01530, EC 5.3.1.13). Catalysed by arabinose-5-phosphate isomerase: y0149.
(2) D-Arabinose 5-phosphate => 3-Deoxy-D-manno-octulosonate 8-phosphate. 3-Deoxy-D-manno-octulosonate 8-phosphate + Orthophosphate <=> Phosphoenolpyruvate + D-Arabinose 5-phosphate + H2O (R03254, EC 2.5.1.55). Catalysed by 2-dehydro-3-deoxyphosphooctonate aldolase (KDO 8-P synthase): kdsA (y2286).
(3) 3-Deoxy-D-manno-octulosonate 8-phosphate => 3-Deoxy-D-manno-octulosonate. 3-Deoxy-D-manno-octulosonate 8-phosphate + H2O <=> 3-Deoxy-D-manno-octulosonate + Orthophosphate (R03350, EC 3.1.3.45). Catalysed by 3-deoxy-D-manno-octulosonate 8-phosphate phosphatase (KDO 8-P phosphatase): y0150.
(4) 3-Deoxy-D-manno-octulosonate => CMP-3-deoxy-D-manno-octulosonate. CTP + 3-Deoxy-D-manno-octulosonate <=> Diphosphate + CMP-3-deoxy-D-manno-octulosonate (R03351, EC 2.7.7.38). Catalysed by 3-deoxy-manno-octulosonate cytidylyltransferase (CMP-KDO synthetase): kdsB (y2772).

Reaction sequence 4
(1) UDP-glucose => UDP-glucuronate. UDP-glucose + H2O + 2 NAD+ <=> UDP-glucuronate + 2 NADH + 2 H+ (R00286, EC 1.1.1.22). Catalysed by UDPglucose 6-dehydrogenase: y2147.
(2) UDP-glucuronate => UDP-L-Ara4O. UDP-glucuronate + NAD+ <=> UDP-L-Ara4O + CO2 + NADH + H+ (R07658, EC 1.1.1.305). Catalysed by UDP-4-amino-4-deoxy-L-arabinose formyltransferase / UDP-glucuronic acid dehydrogenase (UDP-4-keto-hexauronic acid decarboxylating): y1919.
(3) UDP-L-Ara4O => UDP-L-Ara4N. UDP-L-Ara4O + L-Glutamate <=> UDP-L-Ara4N + 2-Oxoglutarate (R07659, EC 2.6.1.87). Catalysed by UDP-4-amino-4-deoxy-L-arabinose-oxoglutarate aminotransferase: y1917.
(4) UDP-L-Ara4N => UDP-L-Ara4FN. 10-Formyltetrahydrofolate + UDP-L-Ara4N <=> Tetrahydrofolate + UDP-L-Ara4FN (R07660, EC 2.1.2.13). Catalysed by UDP-4-amino-4-deoxy-L-arabinose formyltransferase / UDP-glucuronic acid dehydrogenase (UDP-4-keto-hexauronic acid decarboxylating): y1919.
(5) UDP-L-Ara4FN => Undecaprenyl phosphate alpha-L-Ara4FN. UDP-L-Ara4FN + di-trans,poly-cis-Undecaprenyl phosphate <=> Undecaprenyl phosphate alpha-L-Ara4FN + UDP (R07661, EC 2.4.2.53). Catalysed by undecaprenyl-phosphate 4-deoxy-4-formamido-L-arabinose transferase: y1918.
(6) Undecaprenyl phosphate alpha-L-Ara4FN => Undecaprenyl phosphate alpha-L-Ara4N. Undecaprenyl phosphate alpha-L-Ara4FN + H2O <=> Undecaprenyl phosphate alpha-L-Ara4N + Formate (R07662, EC 3.5.1.-). Catalysed by undecaprenyl phosphate-alpha-L-ara4FN deformylase: y1920.

Reaction sequence 5
(1) D-Glucose 1-phosphate => dTDP-glucose. dTTP + D-Glucose 1-phosphate <=> Diphosphate + dTDP-glucose (R02328, EC 2.7.7.24). Catalysed by glucose-1-phosphate thymidylyltransferase: rffH (y0367).
(2) dTDP-glucose => dTDP-4-oxo-6-deoxy-D-glucose. dTDP-glucose <=> dTDP-4-oxo-6-deoxy-D-glucose + H2O (R06513, EC 4.2.1.46). Catalysed by dTDP-glucose 4,6-dehydratase: rffG (y0366).
(3) dTDP-4-oxo-6-deoxy-D-glucose => dTDP-4-amino-4,6-dideoxy-D-galactose. dTDP-4-amino-4,6-dideoxy-D-galactose + 2-Oxoglutarate <=> dTDP-4-oxo-6-deoxy-D-glucose + L-Glutamate (R04438, EC 2.6.1.59). Catalysed by dTDP-4-amino-4,6-dideoxygalactose transaminase: wecE (y0369).
(4) dTDP-4-amino-4,6-dideoxy-D-galactose => dTDP-4-acetamido-4,6-dideoxy-alpha-D-galactose. Acetyl-CoA + dTDP-4-amino-4,6-dideoxy-D-galactose <=> CoA + dTDP-4-acetamido-4,6-dideoxy-alpha-D-galactose (R10142, EC 2.3.1.210). Catalysed by dTDP-4-amino-4,6-dideoxy-D-galactose acyltransferase: wecD (y0368).

Reaction sequence 6
(1) alpha-D-Glucose => alpha-D-Glucose 6-phosphate. ATP + alpha-D-Glucose <=> ADP + alpha-D-Glucose 6-phosphate (R01786, EC 2.7.1.2). Catalysed by glucokinase: glk (y1505).
(2) alpha-D-Glucose 6-phosphate => D-Glucose 1-phosphate. D-Glucose 1-phosphate <=> alpha-D-Glucose 6-phosphate (R00959, EC 5.4.2.2). Catalysed by phosphoglucomutase: pgm (y1258).
(3) D-Glucose 1-phosphate => UDP-glucose. UTP + D-Glucose 1-phosphate <=> Diphosphate + UDP-glucose (R00289, EC 2.7.7.9). Catalysed by UTP--glucose-1-phosphate uridylyltransferase: galF (y2630), galU (y2631).

Reaction sequence 7
(1) D-Fructose 6-phosphate <=> D-Mannose 6-phosphate. D-Mannose 6-phosphate <=> D-Fructose 6-phosphate (R00772, EC 5.3.1.8). Catalysed by mannose-6-phosphate isomerase: manA (y2105).
(2) D-Mannose 6-phosphate <=> D-Mannose 1-phosphate (R01818, EC 5.4.2.8). Catalysed by phosphomannomutase: cpsG (y1083), cpsG (y1710).
(3) D-Mannose 1-phosphate => GDP-mannose. GTP + D-Mannose 1-phosphate <=> Diphosphate + GDP-mannose (R00885, EC 2.7.7.13). Catalysed by mannose-1-phosphate guanylyltransferase: cpsB (y1081).

Reaction sequence 8
(1) alpha-D-Galactose => alpha-D-Galactose 1-phosphate. ATP + alpha-D-Galactose <=> ADP + alpha-D-Galactose 1-phosphate (R01092, EC 2.7.1.6). Catalysed by galactokinase: galK (y3045).
(2) alpha-D-Galactose 1-phosphate => UDP-alpha-D-galactose. UDP-glucose + alpha-D-Galactose 1-phosphate <=> D-Glucose 1-phosphate + UDP-alpha-D-galactose (R00955, EC 2.7.7.12). Catalysed by UDPglucose--hexose-1-phosphate uridylyltransferase: galT (y3044).

Reaction sequence 9
(1) UDP-N-acetyl-alpha-D-glucosamine <=> UDP-N-acetyl-D-mannosamine (R00420, EC 5.1.3.14). Catalysed by UDP-N-acetylglucosamine 2-epimerase (non-hydrolysing): wecB (y0364).
(2) UDP-N-acetyl-D-mannosamine => UDP-N-acetyl-D-mannosaminouronate. UDP-N-acetyl-D-mannosamine + 2 NAD+ + H2O <=> UDP-N-acetyl-D-mannosaminouronate + 2 NADH + 2 H+ (R03317, EC 1.1.1.336). Catalysed by UDP-N-acetyl-D-mannosaminuronic acid dehydrogenase: wecC (y0365).

Reaction sequence 10 (genes listed for only part of it)
(1) D-Glucose 1-phosphate => CDP-glucose. CTP + D-Glucose 1-phosphate <=> Diphosphate + CDP-glucose (R00956, EC 2.7.7.33). Catalysed by glucose-1-phosphate cytidylyltransferase: y1068.
(2) CDP-glucose => CDP-4-dehydro-6-deoxy-D-glucose. CDP-glucose <=> CDP-4-dehydro-6-deoxy-D-glucose + H2O (R02426, EC 4.2.1.45). Catalysed by CDP-glucose 4,6-dehydratase: y1069.
(3) CDP-4-dehydro-6-deoxy-D-glucose => CDP-4-dehydro-3,6-dideoxy-D-glucose. CDP-4-dehydro-3,6-dideoxy-D-glucose + NAD+ + H2O <=> CDP-4-dehydro-6-deoxy-D-glucose + NADH + H+ (R03391, EC 1.17.1.1). Catalysed by CDP-4-dehydro-6-deoxyglucose reductase, E3: ascD (y1067); CDP-4-dehydro-6-deoxyglucose reductase, E1: y1070. Alternatively: CDP-4-dehydro-3,6-dideoxy-D-glucose + NADP+ + H2O <=> CDP-4-dehydro-6-deoxy-D-glucose + NADPH + H+ (R03392, EC 1.17.1.1). Catalysed by CDP-4-dehydro-6-deoxyglucose reductase, E3: ascD; CDP-4-dehydro-6-deoxyglucose reductase, E1: y1070.
(4) CDP-4-dehydro-3,6-dideoxy-D-glucose => CDP-3,6-dideoxy-D-glucose. CDP-3,6-dideoxy-D-glucose + NADP+ <=> CDP-4-dehydro-3,6-dideoxy-D-glucose + NADPH + H+ (R04265, EC 1.1.1.342). Catalysed by CDP-paratose synthetase: y1071.
(5) CDP-3,6-dideoxy-D-glucose => CDP-3,6-dideoxy-D-mannose. Reaction R04266. No gene is listed for this step.

Reaction sequence 11 (genes listed for only part of it)
(1) Sedoheptulose 7-phosphate <=> D-glycero-alpha-D-manno-Heptose 7-phosphate (R09769, EC 5.3.1.28). Catalysed by D-sedoheptulose 7-phosphate isomerase: gmhA.
(2) D-glycero-alpha-D-manno-Heptose 7-phosphate => D-glycero-alpha-D-manno-Heptose 1,7-bisphosphate. Reaction R09770. No gene is listed for this step.
(3) D-glycero-alpha-D-manno-Heptose 1,7-bisphosphate => D-glycero-alpha-D-manno-Heptose 1-phosphate. D-glycero-alpha-D-manno-Heptose 1,7-bisphosphate + H2O <=> D-glycero-alpha-D-manno-Heptose 1-phosphate + Orthophosphate (R09771, EC 3.1.3.83). Catalysed by D-glycero-D-manno-heptose 1,7-bisphosphate phosphatase: y3103.
(4) D-glycero-alpha-D-manno-Heptose 1-phosphate => GDP-D-glycero-alpha-D-manno-heptose. Reaction R09772. No gene is listed for this step.

Further reactions
* 1,6-Anhydro-N-acetyl-beta-muramate => N-Acetylmuramic acid 6-phosphate. ATP + 1,6-Anhydro-N-acetyl-beta-muramate + H2O <=> ADP + N-Acetylmuramic acid 6-phosphate (R12755, EC 2.7.1.170). Catalysed by anhydro-N-acetylmuramic acid kinase: y1963.
* GDP-4-dehydro-6-deoxy-D-mannose => GDP-L-fucose. GDP-L-fucose + NADP+ <=> GDP-4-dehydro-6-deoxy-D-mannose + NADPH + H+ (R05692, EC 1.1.1.271). Catalysed by GDP-L-fucose synthase: wcaG (y1080).
* UDP-glucose <=> UDP-alpha-D-galactose (R00291, EC 5.1.3.2). Catalysed by UDP-glucose 4-epimerase: galE (y3043).
* D-Glucose 1-phosphate => ADP-glucose. ATP + D-Glucose 1-phosphate <=> Diphosphate + ADP-glucose (R00948, EC 2.7.7.27). Catalysed by glucose-1-phosphate adenylyltransferase: glgC (y3888).
* alpha-D-Glucose 6-phosphate <=> D-Fructose 6-phosphate (R13199, EC 5.3.1.9). Catalysed by glucose-6-phosphate isomerase: pgi (y0024).
* D-Fructose => D-Fructose 6-phosphate. ATP + D-Fructose <=> ADP + D-Fructose 6-phosphate (R00760, EC 2.7.1.4). Catalysed by fructokinase: y0975.

This pathway is Biosynthesis of nucleotide sugars - Yersinia pestis KIM10+ (biovar Mediaevalis).
KEGG pathway ypk01250
Class: Pathway map

Modules complete in this genome
* CMP-KDO biosynthesis, ribulose-5P => CMP-KDO (M00063)
* ADP-LDmanHep biosynthesis, sedoheptulose-7P => ADP-LDmanHep (M00064)
* UDP-Glc biosynthesis, Glc => UDP-Glc (M00549)
* Und-P-alpha-L-Ara4N biosynthesis, UDP-Glc => UDP-L-Ara4FN => Und-P-alpha-L-Ara4N (M00761)
* UDP-Gal biosynthesis, Gal => UDP-Gal (M00554)
* UDP-GlcNAc biosynthesis, prokaryotes, Fru-6P => UDP-GlcNAc (M00909)
* UDP-MurNAc biosynthesis, Fru-6P => UDP-MurNAc (M00995)
* UDP-ManNAcA biosynthesis, UDP-GlcNAc => UDP-ManNAcA (M01014)
* dTDP-D-Fuc4NAc biosynthesis, Glc-1P => dTDP-D-Fuc4NAc (M01025)
* GDP-Man biosynthesis, Fru-6P => GDP-Man (M01000)
